AGORA2 Helicobacter pylori GAM244Ai: genome-scale metabolic model of Helicobacter pylori GAM244Ai (version 2.01)
AGORA2 reconstructs the metabolism of human-associated microbes: drafts from KBase/ModelSEED refined with the DEMETER pipeline (Heinken et al. 2023, PMID 36658342).

The model has 1300 reactions, 1337 metabolites and 610 genes. Metabolites by compartment: cytoplasm 1117, extracellular 110, periplasm 110.
Reactions are grouped by the subsystem they have in other AGORA2 strains.

Subsystems (reactions, genes):
- Transport, periplasmatic: 211, 0
- Glycerophospholipid metabolism: 148, 31
- Exchange/demand reaction: 124, 103
- Fatty acid synthesis: 99, 6
- Nucleotide interconversion: 56, 27
- Cell wall biosynthesis: 36, 26
- Lipopolysaccharide biosynthesis: 31, 21
- Arginine and proline metabolism: 26, 32
- Folate metabolism: 25, 20
- Glycolysis/gluconeogenesis: 23, 22
- Xenobiotics metabolism: 23, 12
- Pentose phosphate pathway: 20, 17
- Ubiquinone and other terpenoid-quinone biosynthesis: 19, 8
- Peptide metabolism: 18, 3
- NAD metabolism: 16, 12
- Citric acid cycle: 15, 18
- Glycine, serine, alanine, and threonine metabolism: 15, 16
- Terpenoid backbone biosynthesis: 14, 9
- Valine, leucine, and isoleucine metabolism: 13, 7
- Methionine and cysteine metabolism: 13, 11
- Lysine metabolism: 12, 16
- Vitamin B6 metabolism: 12, 13
- Tryptophan metabolism: 12, 18
- Miscellaneous: 12, 26
- Vitamin B2 metabolism: 12, 11
- Flavonoid, isoflavonoid, and polyphenol metabolism: 12, 7
- Pyrimidine catabolism: 11, 6
- Purine catabolism: 11, 8
- CoA synthesis: 11, 10
- Vitamin B12 metabolism: 10, 1
- Aminosugar metabolism: 10, 11
- Alanine and aspartate metabolism: 10, 10
- Pyrimidine synthesis: 10, 11
- Phenylalanine metabolism: 10, 12
- Fructose and mannose metabolism: 10, 13
- Fatty acid oxidation: 9, 7
- Glutathione metabolism: 8, 6
- Pyruvate metabolism: 8, 15
- Biotin metabolism: 8, 7
- Heme synthesis: 8, 8
- Glutamate metabolism: 7, 8
- Thiamine metabolism: 7, 10
- Tyrosine metabolism: 6, 7
- Propanoate metabolism: 6, 9
- Respiration: 6, 6
- Beta-alanine metabolism: 5, 5
- Pentose and glucuronate interconversions: 5, 6
- Urea cycle: 5, 7
- Purine synthesis: 4, 4
- Nucleotide sugar metabolism: 4, 3
- Phenylpropanoid biosynthesis: 4, 2
- Drug metabolism: 4, 2
- Cholesterol metabolism: 4, 3
- O-glycan degradation: 4, 1
- Sulfur metabolism: 4, 5
- Vitamin A metabolism: 4, 5
- Unassigned: 4, 3
- Zeatin biosynthesis: 3, 3
- Nucleotide salvage pathway: 3, 3
- N-glycan degradation: 3, 3
- Galactose metabolism: 3, 7
- Bile acid metabolism: 3, 1
- Glyoxylate and dicarboxylate metabolism: 3, 2
- Histidine metabolism: 3, 4
- Inositol phosphate metabolism: 3, 4
- ROS detoxification: 3, 6
- Chlorocyclohexane and chlorobenzene degradation: 2, 1
- Aminobenzoate degradation: 2, 2
- Atrazine degradation: 2, 2
- Oxidative phosphorylation: 2, 3
- Squalene and cholesterol synthesis: 2, 3
- Methane metabolism: 2, 1
- tRNA Charging: 2, 3
- Selenoamino acid metabolism: 2, 2
- Taurine and hypotaurine metabolism: 2, 4
- Limonene and pinene degradation: 2, 2
- Others: 2, 2
- Ascorbate and aldarate metabolism: 1, 2
- Benzoate degradation: 1, 1
- Butanoate metabolism: 1, 1
- Carbon fixation pathways in prokaryotes: 1, 2
- Plant polysaccharide degradation: 1, 1
- Transport, extracellular: 1, 0
- C5-branched dibasic acid metabolism: 1, 2
- Geraniol degradation: 1, 2
- Tetrahydrobiopterin metabolism: 1, 1
- Sphingolipid metabolism: 1, 1
- Histone phosphorylation: 1, 2
- Naphthalene degradation: 1, 1
- Cyanoamino acid metabolism: 1, 2
- Isoquinoline alkaloid biosynthesis: 1, 1
- CoA catabolism: 1, 2
- Bile acid synthesis: 1, 2
- Reactions with no subsystem: 1, 0